Lysine metabolism in Staphylococcus aureus M0330
Subsystem of AGORA2 Staphylococcus aureus M0330, a genome-scale metabolic model of Staphylococcus aureus M0330, version 2.01. It holds 8 reactions and 8 genes.

1. 4-hydroxy-tetrahydrodipicolinate synthase (4HTHDS)
   L-Aspartate 4-semialdehyde + Pyruvate <=> 4-hydroxy-tetrahydrodipicolinate + H2O + H+  (cytosol)
   Genes: 1157023.3.1985.peg

2. 4-hydroxy-tetrahydrodipicolinate reductase (4HTHDR)
   4-hydroxy-tetrahydrodipicolinate + H+ + NADH <=> H2O + NAD+ + 2,3,4,5-Tetrahydrodipicolinate  (cytosol)
   Genes: 1157023.3.1986.peg

3. L,L-diaminopimelate aminotransferase (irreversible) (26DAPLLATi)
   L-glutamate + H2O + H+ + 2,3,4,5-Tetrahydrodipicolinate => LL-2,6-Diaminoheptanedioate + 2-Oxoglutarate  (cytosol)
   Genes: 1157023.3.1987.peg

4. diaminopimelate epimerase (DAPE), EC 5.1.1.7
   LL-2,6-Diaminoheptanedioate <=> meso-2,6-Diaminoheptanedioate  (cytosol)
   Genes: SYM_RS13955

5. diaminopimelate decarboxylase (DAPDC), EC 4.1.1.20
   meso-2,6-Diaminoheptanedioate + H+ => CO2 + L-lysine  (cytosol)
   Genes: 1157023.3.2272_21.peg

6. lysine decarboxylase (LYSDC), EC 4.1.1.18
   H+ + L-lysine => 1,5-Diaminopentane + CO2  (cytosol)
   Genes: SYM_RS09445

7. Acetyl-L,L-diaminopimelate aminotransferase (ACEDIPIT), EC 2.6.1.-
   2-Oxoglutarate + N6-Acetyl-LL-2,6-diaminoheptanedioate <=> N Acetyl L 2 amino 6 oxopimelate + L-glutamate  (cytosol)
   Genes: 1157023.3.1988.peg

8. N-acetyl-L,L-diaminopimelate deacetylase irreversible (DAPDAi)
   H2O + N6-Acetyl-LL-2,6-diaminoheptanedioate => LL-2,6-Diaminoheptanedioate + Acetate  (cytosol)
   Genes: 1157023.3.1989_18.peg